One subsystem of GCA_036503815.1 (dienerlab/2026_strain_course), a genome-scale metabolic model of an organism or community that the file does not name: 5 reactions and 1 gene.

1. 2-Oxoglutaramate amidohydrolase, EC 3.5.1.3, 3.5.1.111
   H2O + 2-Oxoglutaramate → NH3 + 2-Oxoglutarate  (cytosol)
   Genes: AP027764_1_3587

2. 2-Oxosuccinamate amidohydrolase, EC 3.5.1.3, 3.5.1.111
   H2O + 2-Oxosuccinamate → NH3 + Oxaloacetate  (cytosol)
   Genes: AP027764_1_3587

3. 5-Methylthio-5-deoxy-D-ribose-1-phosphate ketol-isomerase, EC 5.3.1.23
   methylthioribose-1-phosphate ⇌ methylthioribulose-1-phosphate  (cytosol)

4. Monoamide of a dicarboxylic acid amidohydrolase, EC 3.5.1.3, 3.5.1.111
   H2O + Monoamide of a dicarboxylic acid ⇌ NH3 + Dicarboxylate  (cytosol)
   Genes: AP027764_1_3587

5. S-methyl-5-thioribose-1-phosphate isomerase, EC 5.3.1.23
   5-Deoxyribose-1-phosphate ⇌ 5-deoxy-D-ribulose-1-phosphate-c0  (cytosol)

Subsystem: S-methyl-5-thio-alpha-D-ribose 1-phosphate degradation I